# Sulfur metabolism - Pseudomonas sp. SXM-1
KEGG pathway pssx00920
Organism: Pseudomonas sp. SXM-1 (Prokaryotes > Bacteria > other Gammaproteobacteria > Pseudomonas)
The steps and any description are KEGG's general ones. This genome's genes are matched to them by orthology.
Only part of this genome's gene assignments is listed here.
Class: Metabolism > Energy metabolism

[Assimilatory sulfate reduction, sulfate => H2S (module M00176, complete in this genome)]
1. Sulfate <=> Adenylyl sulfate. ATP + Sulfate <=> Diphosphate + Adenylyl sulfate (R00529, EC 2.7.7.4). Catalysed by bifunctional enzyme CysN/CysC: cysN (DCC84_04775); sulfate adenylyltransferase subunit 2: cysD (DCC84_04770).
2. Adenylyl sulfate => 3'-Phosphoadenylyl sulfate. ATP + Adenylyl sulfate <=> ADP + 3'-Phosphoadenylyl sulfate (R00509, EC 2.7.1.25). Catalysed by bifunctional enzyme CysN/CysC: cysN.
3. 3'-Phosphoadenylyl sulfate => Sulfite. Reaction R02021.
4. Sulfite <=> Hydrogen sulfide. Reaction R00858 or R00859.

[Further reactions]
  3-(Methylthio)propanoyl-CoA => 3-(Methylthio)acryloyl-CoA. 3-(Methylthio)propanoyl-CoA + Acceptor <=> 3-(Methylthio)acryloyl-CoA + Reduced acceptor (R11130, EC 1.3.99.41). Catalysed by 3-(methylsulfanyl)propanoyl-CoA dehydrogenase: DCC84_31090.
  3'-Phosphoadenylyl sulfate => Adenylyl sulfate. 3'-Phosphoadenylyl sulfate + H2O <=> Adenylyl sulfate + Orthophosphate (R00508, EC 3.1.3.7). Catalysed by 3'(2'), 5'-bisphosphate nucleotidase: DCC84_01380.
  Thiosulfate => Sulfite. Thiosulfate + Cyanide ion <=> Sulfite + Thiocyanate (R01931, EC 2.8.1.1). Catalysed by thiosulfate sulfurtransferase: glpE (DCC84_30925).
  Taurine => Sulfite. Taurine + 2-Oxoglutarate + Oxygen <=> Sulfite + Aminoacetaldehyde + Succinate + CO2 (R05320, EC 1.14.11.17). Catalysed by taurine dioxygenase: tauD (DCC84_01225).
  Dimethyl sulfone => Methanesulfonic acid. Dimethyl sulfone + 2 Reduced FMN + 2 Oxygen <=> Methanesulfonic acid + Formaldehyde + 2 FMN + 2 H2O (R10203, EC 1.14.14.35). Catalysed by dimethylsulfone monooxygenase: sfnG (DCC84_18560).

[Other genes on the map]
  cysT (DCC84_00950): sulfate/thiosulfate transport system permease protein [K02046]
  tauB (DCC84_01235): taurine transport system ATP-binding protein [K10831; EC 7.6.2.7]
  tauA (DCC84_01240): taurine transport system substrate-binding protein [K15551]
  DCC84_00690: ABC transporter substrate-binding protein [K15553]
  ssuB (DCC84_32370): aliphatic sulfonates ABC transporter ATP-binding protein [K15555; EC 7.6.2.14]

[Modules complete in this genome]
  Assimilatory sulfate reduction, sulfate => H2S (M00176)
